A KEGG organism pathway
Organism: Methanocaldococcus bathoardescens (Prokaryotes > Archaea > Methanobacteriota > Methanocaldococcus) (part 2 of 4)
Projected from a reference pathway through KEGG orthologs, so not all of it need apply to this organism.

Reaction sequence 13:
3. New starting compound: (2S)-2-Phospholactate <=> (2S)-Lactyl-2-diphospho-5'-guanosine. (2S)-2-Phospholactate + GTP <=> (2S)-Lactyl-2-diphospho-5'-guanosine + Diphosphate (R09397, EC 2.7.7.68). Catalysed by 2-phospho-L-lactate/phosphoenolpyruvate guanylyltransferase: JH146_1020.
4. (2S)-Lactyl-2-diphospho-5'-guanosine + 7,8-Didemethyl-8-hydroxy-5-deazariboflavin <=> Coenzyme F420-0. 7,8-Didemethyl-8-hydroxy-5-deazariboflavin + (2S)-Lactyl-2-diphospho-5'-guanosine <=> Coenzyme F420-0 + GMP (R09398, EC 2.7.8.28). Catalysed by LPPG:FO 2-phospho-L-lactate transferase: JH146_0469.
5. Coenzyme F420-0 <=> Coenzyme F420-1. Coenzyme F420-0 + GTP + L-Glutamate <=> Coenzyme F420-1 + GDP + Orthophosphate (R09399, EC 6.3.2.31). Catalysed by coenzyme F420-0:L-glutamate ligase / coenzyme F420-1:gamma-L-glutamate ligase: JH146_1125.
6. Coenzyme F420-1 <=> Coenzyme F420. Coenzyme F420-1 + GTP + L-Glutamate <=> Coenzyme F420 + GDP + Orthophosphate (R09400, EC 6.3.2.34). Catalysed by coenzyme F420-0:L-glutamate ligase / coenzyme F420-1:gamma-L-glutamate ligase: JH146_1125.

Reaction sequence 14 (genes listed for only part of it):
1. Uridine <=> alpha-D-Ribose 1-phosphate. Reaction R01876. No gene is listed for this step.
2. New starting compound: Guanosine <=> alpha-D-Ribose 1-phosphate. Reaction R02147. No gene is listed for this step.
3. alpha-D-Ribose 1-phosphate <=> D-Ribose 1,5-bisphosphate. Reaction R11535 or R13089. No gene is listed for this step.
4. New starting compound: AMP <=> D-Ribose 1,5-bisphosphate. AMP + Orthophosphate <=> Adenine + D-Ribose 1,5-bisphosphate (R10836, EC 2.4.2.57). Catalysed by AMP phosphorylase: JH146_1232.
5. New starting compound: CMP <=> D-Ribose 1,5-bisphosphate. CMP + Orthophosphate <=> Cytosine + D-Ribose 1,5-bisphosphate (R10837, EC 2.4.2.57). Catalysed by AMP phosphorylase: JH146_1232.
6. New starting compound: UMP <=> D-Ribose 1,5-bisphosphate. UMP + Orthophosphate <=> Uracil + D-Ribose 1,5-bisphosphate (R10838, EC 2.4.2.57). Catalysed by AMP phosphorylase: JH146_1232.
7. D-Ribose 1,5-bisphosphate <=> D-Ribulose 1,5-bisphosphate (R10555, EC 5.3.1.29). Catalysed by ribose 1,5-bisphosphate isomerase: JH146_0745.
8. D-Ribulose 1,5-bisphosphate <=> 3-Phospho-D-glycerate. D-Ribulose 1,5-bisphosphate + Oxygen <=> 3-Phospho-D-glycerate + 2-Phosphoglycolate (R03140, EC 4.1.1.39). Catalysed by ribulose-bisphosphate carboxylase large chain: JH146_0608.
9. From the product of step 7: D-Ribulose 1,5-bisphosphate <=> D-Ribulose 1-phosphate. Reaction R13090. No gene is listed for this step.
10. D-Ribulose 1-phosphate <=> Glycerone phosphate. D-Ribulose 1-phosphate <=> Glycerone phosphate + Glycolaldehyde (R12696, EC 4.1.2.17). Catalysed by L-fuculose-phosphate aldolase: JH146_0601.

Reaction sequence 15:
1. D-Glyceraldehyde 3-phosphate <=> (5-Formylfuran-3-yl)methyl phosphate. (5-Formylfuran-3-yl)methyl phosphate + Orthophosphate + 2 H2O <=> 2 D-Glyceraldehyde 3-phosphate (R10935, EC 4.2.3.153). Catalysed by (5-formylfuran-3-yl)methyl phosphate synthase: JH146_0793.
2. (5-Formylfuran-3-yl)methyl phosphate <=> [5-(Aminomethyl)furan-3-yl]methyl phosphate. (5-Formylfuran-3-yl)methyl phosphate + L-Alanine <=> [5-(Aminomethyl)furan-3-yl]methyl phosphate + Pyruvate (R11038, EC 2.6.1.108). Catalysed by (5-formylfuran-3-yl)methyl phosphate transaminase: JH146_1215.
3. [5-(Aminomethyl)furan-3-yl]methyl phosphate <=> [5-(Aminomethyl)furan-3-yl]methyl diphosphate. [5-(Aminomethyl)furan-3-yl]methyl phosphate + ATP <=> [5-(Aminomethyl)furan-3-yl]methyl diphosphate + ADP (R11039, EC 2.7.4.31). Catalysed by 5-(aminomethyl)-3-furanmethanol phosphate kinase: JH146_1372.
4. New starting compound: L-Tyrosine <=> Tyramine. L-Tyrosine <=> Tyramine + CO2 (R00736, EC 4.1.1.25). Catalysed by tyrosine decarboxylase / aspartate 1-decarboxylase: JH146_0437.
5. Tyramine <=> gamma-Glutamyltyramine. ATP + Tyramine + L-Glutamate <=> ADP + Orthophosphate + gamma-Glutamyltyramine (R10902, EC 6.3.4.24). Catalysed by tyramine---L-glutamate ligase: JH146_1087.
6. [5-(Aminomethyl)furan-3-yl]methyl diphosphate + gamma-Glutamyltyramine <=> (4-{4-[2-(gamma-L-Glutamylamino)ethyl]phenoxymethyl}furan-2-yl)methanamine. [5-(Aminomethyl)furan-3-yl]methyl diphosphate + gamma-Glutamyltyramine <=> (4-{4-[2-(gamma-L-Glutamylamino)ethyl]phenoxymethyl}furan-2-yl)methanamine + Diphosphate (R11040, EC 2.5.1.131). Catalysed by (4-(4-[2-(gamma-L-glutamylamino)ethyl]phenoxymethyl)furan-2-yl)methanamine synthase: JH146_1062.

Reaction sequence 16:
1. Phosphoenolpyruvate <=> (2R)-O-Phospho-3-sulfolactate. (2R)-O-Phospho-3-sulfolactate <=> Sulfite + Phosphoenolpyruvate (R07476, EC 4.4.1.19). Catalysed by phosphosulfolactate synthase: JH146_0170.
2. (2R)-O-Phospho-3-sulfolactate <=> (2R)-3-Sulfolactate. (2R)-O-Phospho-3-sulfolactate + H2O <=> (2R)-3-Sulfolactate + Orthophosphate (R05789, EC 3.1.3.71). Catalysed by 2-phosphosulfolactate phosphatase: JH146_0706.
3. (2R)-3-Sulfolactate <=> 3-Sulfopyruvate. (2R)-3-Sulfolactate + NAD+ <=> 3-Sulfopyruvate + NADH + H+ (R07136, EC 1.1.1.337, 1.1.1.37). Catalysed by malate dehydrogenase: JH146_1406; L-2-hydroxycarboxylate dehydrogenase (NAD+): JH146_0548.
4. 3-Sulfopyruvate <=> Sulfoacetaldehyde. 3-Sulfopyruvate <=> Sulfoacetaldehyde + CO2 (R05774, EC 4.1.1.79). Catalysed by sulfopyruvate decarboxylase subunit alpha: JH146_0169; sulfopyruvate decarboxylase subunit beta: JH146_0168.
5. Sulfoacetaldehyde <=> Coenzyme M. [Protein]-S-sulfanyl-L-cysteine + Sulfoacetaldehyde + 4 Reduced ferredoxin + 4 H+ <=> [Protein]-L-cysteine + Coenzyme M + 4 Oxidized ferredoxin (R09153, EC 2.8.1.17). Catalysed by sulfoacetaldehyde sulfurtransferase: JH146_1496.

Reaction sequence 17:
1. UMP <=> UDP. ATP + UMP <=> ADP + UDP (R00158, EC 2.7.4.22). Catalysed by uridylate kinase: JH146_0466.
2. UDP <=> UTP. ATP + UDP <=> ADP + UTP (R00156, EC 2.7.4.6). Catalysed by nucleoside-diphosphate kinase: JH146_0459.
3. UTP <=> CTP. ATP + UTP + Ammonia <=> ADP + Orthophosphate + CTP (R00571, EC 6.3.4.2). Catalysed by CTP synthase: JH146_0670. Alternatively: ATP + UTP + L-Glutamine + H2O <=> ADP + Orthophosphate + CTP + L-Glutamate (R00573, EC 6.3.4.2). Catalysed by CTP synthase: JH146_0670.
4. CTP <=> CDP. ATP + CDP <=> ADP + CTP (R00570, EC 2.7.4.6). Catalysed by nucleoside-diphosphate kinase: JH146_0459.

Reaction sequence 18:
1. D-Fructose 6-phosphate + D-Glyceraldehyde 3-phosphate <=> D-Erythrose 4-phosphate + D-Xylulose 5-phosphate (R01067, EC 2.2.1.1). Catalysed by transketolase: JH146_1217, JH146_1219.
2. D-Erythrose 4-phosphate + D-Fructose 6-phosphate <=> Sedoheptulose 7-phosphate + D-Glyceraldehyde 3-phosphate. Sedoheptulose 7-phosphate + D-Glyceraldehyde 3-phosphate <=> D-Erythrose 4-phosphate + D-Fructose 6-phosphate (R08575, EC 2.2.1.2). Catalysed by transaldolase: JH146_1271.
3. Sedoheptulose 7-phosphate + D-Glyceraldehyde 3-phosphate <=> D-Ribose 5-phosphate + D-Xylulose 5-phosphate (R01641, EC 2.2.1.1). Catalysed by transketolase: JH146_1217, JH146_1219.
4. D-Xylulose 5-phosphate <=> D-Ribulose 5-phosphate. D-Ribulose 5-phosphate <=> D-Xylulose 5-phosphate (R01529, EC 5.1.3.1). Catalysed by ribulose-phosphate 3-epimerase: JH146_1218.
5. D-Ribulose 5-phosphate <=> D-Ribose 5-phosphate. D-Ribose 5-phosphate <=> D-Ribulose 5-phosphate (R01056, EC 5.3.1.6). Catalysed by ribose 5-phosphate isomerase A: JH146_0032.

Reaction sequence 19:
1. Pimeloyl-[acyl-carrier protein] <=> 8-Amino-7-oxononanoate. Pimeloyl-[acyl-carrier protein] + L-Alanine <=> 8-Amino-7-oxononanoate + Acyl-carrier protein + CO2 (R10124, EC 2.3.1.47). Catalysed by 8-amino-7-oxononanoate synthase: JH146_0328.
2. New starting compound: Pimeloyl-CoA <=> 8-Amino-7-oxononanoate. Pimeloyl-CoA + L-Alanine <=> 8-Amino-7-oxononanoate + CoA + CO2 (R03210, EC 2.3.1.47). Catalysed by 8-amino-7-oxononanoate synthase: JH146_0328.
3. 8-Amino-7-oxononanoate <=> 7,8-Diaminononanoate. S-Adenosyl-L-methionine + 8-Amino-7-oxononanoate <=> S-Adenosyl-4-methylthio-2-oxobutanoate + 7,8-Diaminononanoate (R03231, EC 2.6.1.62). Catalysed by adenosylmethionine---8-amino-7-oxononanoate aminotransferase: JH146_0326.
4. 7,8-Diaminononanoate <=> Dethiobiotin. ATP + 7,8-Diaminononanoate + CO2 <=> ADP + Orthophosphate + Dethiobiotin (R03182, EC 6.3.3.3). Catalysed by dethiobiotin synthetase: JH146_0327.
5. Dethiobiotin <=> Biotin. Dethiobiotin + Sulfur donor + 2 S-Adenosyl-L-methionine + 2 e- + 2 H+ <=> Biotin + 2 L-Methionine + 2 5'-Deoxyadenosine (R01078, EC 2.8.1.6). Catalysed by biotin synthase: JH146_0146.

Reaction sequence 20 (genes listed for only part of it):
1. Glycine + NAD+ <=> ADP-5-ethyl-4-methylthiazole-2-carboxylate. NAD+ + Glycine + Hydrogen sulfide <=> Nicotinamide + ADP-5-ethyl-4-methylthiazole-2-carboxylate + 3 H2O (R12026, EC 2.4.2.59). Catalysed by sulfide-dependent adenosine diphosphate thiazole synthase: JH146_0825.
2. ADP-5-ethyl-4-methylthiazole-2-carboxylate <=> 2-(2-Carboxy-4-methylthiazol-5-yl)ethyl phosphate. Reaction R10711. No gene is listed for this step.
3. New starting compound: Aminoimidazole ribotide <=> 4-Amino-2-methyl-5-(phosphooxymethyl)pyrimidine. Aminoimidazole ribotide + S-Adenosyl-L-methionine <=> 4-Amino-2-methyl-5-(phosphooxymethyl)pyrimidine + 5'-Deoxyadenosine + L-Methionine + Formate + CO (R03472, EC 4.1.99.17). Catalysed by phosphomethylpyrimidine synthase: JH146_0917.
4. 4-Amino-2-methyl-5-(phosphooxymethyl)pyrimidine <=> 4-Amino-5-hydroxymethyl-2-methylpyrimidine diphosphate. ATP + 4-Amino-2-methyl-5-(phosphooxymethyl)pyrimidine <=> ADP + 4-Amino-5-hydroxymethyl-2-methylpyrimidine diphosphate (R04509, EC 2.7.4.7). Catalysed by hydroxymethylpyrimidine kinase / phosphomethylpyrimidine kinase / thiamine-phosphate diphosphorylase: JH146_1565.
5. 4-Amino-5-hydroxymethyl-2-methylpyrimidine diphosphate + 2-(2-Carboxy-4-methylthiazol-5-yl)ethyl phosphate <=> Thiamin monophosphate. 4-Amino-5-hydroxymethyl-2-methylpyrimidine diphosphate + 2-(2-Carboxy-4-methylthiazol-5-yl)ethyl phosphate <=> Thiamin monophosphate + Diphosphate + CO2 (R10712, EC 2.5.1.3). Catalysed by hydroxymethylpyrimidine kinase / phosphomethylpyrimidine kinase / thiamine-phosphate diphosphorylase: JH146_1565.
6. Thiamin monophosphate <=> Thiamin diphosphate. ATP + Thiamin monophosphate <=> ADP + Thiamin diphosphate (R00617, EC 2.7.4.16). Catalysed by thiamine-monophosphate kinase: JH146_1532.

Reaction sequence 21:
1. IMP <=> N6-(1,2-Dicarboxyethyl)-AMP. GTP + IMP + L-Aspartate <=> GDP + Orthophosphate + N6-(1,2-Dicarboxyethyl)-AMP (R01135, EC 6.3.4.4). Catalysed by adenylosuccinate synthase: JH146_0177.
2. N6-(1,2-Dicarboxyethyl)-AMP <=> AMP. N6-(1,2-Dicarboxyethyl)-AMP <=> Fumarate + AMP (R01083, EC 4.3.2.2). Catalysed by adenylosuccinate lyase: JH146_1298.
3. AMP <=> ADP. ATP + AMP <=> 2 ADP (R00127, EC 2.7.4.3). Catalysed by adenylate kinase: JH146_1395; adenylate kinase: JH146_0597.
4. ADP <=> ATP. ATP + NDP <=> ADP + Nucleoside triphosphate (R00331, EC 2.7.4.6). Catalysed by nucleoside-diphosphate kinase: JH146_0459.

Reaction sequence 22:
1. L-Arginine <=> Agmatine. L-Arginine <=> Agmatine + CO2 (R00566, EC 4.1.1.19). Catalysed by arginine decarboxylase: JH146_0887.
2. Agmatine <=> Putrescine. Agmatine + H2O <=> Putrescine + Urea (R01157, EC 3.5.3.11). Catalysed by agmatinase: JH146_0884.
3. New starting compound: S-Adenosyl-L-methionine <=> S-Adenosylmethioninamine. S-Adenosyl-L-methionine + H+ <=> S-Adenosylmethioninamine + CO2 (R00178, EC 4.1.1.50). Catalysed by S-adenosylmethionine decarboxylase: JH146_0886.
4. S-Adenosylmethioninamine + Putrescine <=> Spermidine. S-Adenosylmethioninamine + Putrescine <=> 5'-Methylthioadenosine + Spermidine (R01920, EC 2.5.1.16). Catalysed by spermidine synthase: JH146_0885.

Reaction sequence 23:
1. Pyruvate <=> (R)-2-Methylmalate. Acetyl-CoA + Pyruvate + H2O <=> (R)-2-Methylmalate + CoA (R07399, EC 2.3.3.21). Catalysed by (R)-citramalate synthase: JH146_0237.
2. (R)-2-Methylmalate <=> 2-Methylmaleate. (R)-2-Methylmalate <=> 2-Methylmaleate + H2O (R03896, EC 4.2.1.35). Catalysed by 3-isopropylmalate/(R)-2-methylmalate dehydratase large subunit: JH146_1415; 3-isopropylmalate/(R)-2-methylmalate dehydratase small subunit: JH146_0447.
3. 2-Methylmaleate <=> D-erythro-3-Methylmalate. 2-Methylmaleate + H2O <=> D-erythro-3-Methylmalate (R03898, EC 4.2.1.35). Catalysed by 3-isopropylmalate/(R)-2-methylmalate dehydratase large subunit: JH146_1415; 3-isopropylmalate/(R)-2-methylmalate dehydratase small subunit: JH146_0447.
4. D-erythro-3-Methylmalate <=> 2-Oxobutanoate. 2-Oxobutanoate + CO2 + NADH + H+ <=> D-erythro-3-Methylmalate + NAD+ (R00994, EC 1.1.1.85). Catalysed by 3-isopropylmalate dehydrogenase: JH146_1179.

Reaction sequence 24:
1. 3-Methyl-2-oxobutanoic acid + Acetyl-CoA <=> alpha-Isopropylmalate. alpha-Isopropylmalate + CoA <=> Acetyl-CoA + 3-Methyl-2-oxobutanoic acid + H2O (R01213, EC 2.3.3.13). Catalysed by 2-isopropylmalate synthase: JH146_0646.
2. alpha-Isopropylmalate => (2R,3S)-3-Isopropylmalate. alpha-Isopropylmalate <=> 2-Isopropylmaleate + H2O (R03968, EC 4.2.1.33). Catalysed by 3-isopropylmalate/(R)-2-methylmalate dehydratase large subunit: JH146_1415; 3-isopropylmalate/(R)-2-methylmalate dehydratase small subunit: JH146_0447. Then: (2R,3S)-3-Isopropylmalate <=> 2-Isopropylmaleate + H2O (R04001, EC 4.2.1.33). Catalysed by 3-isopropylmalate/(R)-2-methylmalate dehydratase large subunit: JH146_1415; 3-isopropylmalate/(R)-2-methylmalate dehydratase small subunit: JH146_0447.
3. (2R,3S)-3-Isopropylmalate <=> 4-Methyl-2-oxopentanoate. (2R,3S)-3-Isopropylmalate + NAD+ <=> (2S)-2-Isopropyl-3-oxosuccinate + NADH + H+ (R04426, EC 1.1.1.85). Catalysed by 3-isopropylmalate dehydrogenase: JH146_1179. Then: 4-Methyl-2-oxopentanoate + CO2 <=> (2S)-2-Isopropyl-3-oxosuccinate (R01652). Non-enzymatic.

Reaction sequence 25:
1. D-Glucose 1-phosphate <=> dTDP-glucose. dTTP + D-Glucose 1-phosphate <=> Diphosphate + dTDP-glucose (R02328, EC 2.7.7.24). Catalysed by glucose-1-phosphate thymidylyltransferase: JH146_0085; UDP-N-acetylglucosamine diphosphorylase / glucose-1-phosphate thymidylyltransferase / UDP-N-acetylgalactosamine diphosphorylase / glucosamine-1-phosphate N-acetyltransferase / galactosamine-1-phosphate N-acetyltransferase: JH146_0795.
2. dTDP-glucose <=> dTDP-4-oxo-6-deoxy-D-glucose. dTDP-glucose <=> dTDP-4-oxo-6-deoxy-D-glucose + H2O (R06513, EC 4.2.1.46). Catalysed by dTDP-glucose 4,6-dehydratase: JH146_0084.
3. dTDP-4-oxo-6-deoxy-D-glucose <=> dTDP-4-dehydro-beta-L-rhamnose (R06514, EC 5.1.3.13). Catalysed by dTDP-4-dehydrorhamnose 3,5-epimerase: JH146_0086.
4. dTDP-4-dehydro-beta-L-rhamnose <=> dTDP-L-rhamnose. dTDP-L-rhamnose + NADP+ <=> dTDP-4-dehydro-beta-L-rhamnose + NADPH + H+ (R02777, EC 1.1.1.133). Catalysed by dTDP-4-dehydrorhamnose reductase: JH146_0082.

Reaction sequence 26:
1. D-Fructose 6-phosphate <=> D-Glucosamine 6-phosphate. L-Glutamine + D-Fructose 6-phosphate <=> L-Glutamate + D-Glucosamine 6-phosphate (R00768, EC 2.6.1.16). Catalysed by glutamine---fructose-6-phosphate transaminase (isomerizing): JH146_0599.
2. D-Glucosamine 6-phosphate <=> alpha-D-Glucosamine 1-phosphate. alpha-D-Glucosamine 1-phosphate <=> D-Glucosamine 6-phosphate (R02060, EC 5.4.2.10). Catalysed by phosphoglucosamine mutase: JH146_0794.
3. alpha-D-Glucosamine 1-phosphate <=> N-Acetyl-alpha-D-glucosamine 1-phosphate. Acetyl-CoA + alpha-D-Glucosamine 1-phosphate <=> CoA + N-Acetyl-alpha-D-glucosamine 1-phosphate (R05332, EC 2.3.1.157). Catalysed by UDP-N-acetylglucosamine diphosphorylase / glucose-1-phosphate thymidylyltransferase / UDP-N-acetylgalactosamine diphosphorylase / glucosamine-1-phosphate N-acetyltransferase / galactosamine-1-phosphate N-acetyltransferase: JH146_0795.
4. N-Acetyl-alpha-D-glucosamine 1-phosphate <=> UDP-N-acetyl-alpha-D-glucosamine. UTP + N-Acetyl-alpha-D-glucosamine 1-phosphate <=> Diphosphate + UDP-N-acetyl-alpha-D-glucosamine (R00416, EC 2.7.7.23). Catalysed by UDP-N-acetylglucosamine diphosphorylase / glucose-1-phosphate thymidylyltransferase / UDP-N-acetylgalactosamine diphosphorylase / glucosamine-1-phosphate N-acetyltransferase / galactosamine-1-phosphate N-acetyltransferase: JH146_0795.

Reaction sequence 27:
1. Dimethylallyl diphosphate + Isopentenyl diphosphate <=> Geranyl diphosphate. Dimethylallyl diphosphate + Isopentenyl diphosphate <=> Diphosphate + Geranyl diphosphate (R01658, EC 2.5.1.1). Catalysed by geranylgeranyl diphosphate synthase, type I: JH146_1040.
2. Geranyl diphosphate + Isopentenyl diphosphate <=> trans,trans-Farnesyl diphosphate. Geranyl diphosphate + Isopentenyl diphosphate <=> Diphosphate + trans,trans-Farnesyl diphosphate (R02003, EC 2.5.1.10). Catalysed by geranylgeranyl diphosphate synthase, type I: JH146_1040.
3. trans,trans-Farnesyl diphosphate + Isopentenyl diphosphate <=> Geranylgeranyl diphosphate. trans,trans-Farnesyl diphosphate + Isopentenyl diphosphate <=> Diphosphate + Geranylgeranyl diphosphate (R02061, EC 2.5.1.29). Catalysed by geranylgeranyl diphosphate synthase, type I: JH146_1040.

Reaction sequence 28:
1. CO2 <=> CO. CO + H2O + 2 Oxidized ferredoxin <=> CO2 + 2 Reduced ferredoxin + 2 H+ (R07157, EC 1.2.7.4). Catalysed by anaerobic carbon-monoxide dehydrogenase, CODH/ACS complex subunit alpha: JH146_0004; anaerobic carbon-monoxide dehydrogenase, CODH/ACS complex subunit epsilon: JH146_0003; anaerobic carbon-monoxide dehydrogenase iron sulfur subunit: JH146_0002, JH146_0159, JH146_0160; anaerobic carbon-monoxide dehydrogenase catalytic subunit: JH146_1155.
2. CO <=> Acetyl-CoA. Acetyl-CoA + 5,6,7,8-Tetrahydromethanopterin <=> CoA + 5-Methyl-5,6,7,8-tetrahydromethanopterin + CO (R09096). Catalysed by acetyl-CoA decarbonylase/synthase, CODH/ACS complex subunit beta: JH146_0001, JH146_0005; acetyl-CoA decarbonylase/synthase, CODH/ACS complex subunit delta: JH146_0755; acetyl-CoA decarbonylase/synthase, CODH/ACS complex subunit gamma: JH146_0756. Alternatively: Acetyl-CoA + Tetrahydrosarcinapterin <=> CoA + 5-Methyl-H4SPT + CO (R10219). Catalysed by acetyl-CoA decarbonylase/synthase, CODH/ACS complex subunit beta: JH146_0001, JH146_0005; acetyl-CoA decarbonylase/synthase, CODH/ACS complex subunit delta: JH146_0755; acetyl-CoA decarbonylase/synthase, CODH/ACS complex subunit gamma: JH146_0756.

Reaction sequence 29:
1. D-Fructose 6-phosphate <=> D-arabino-Hex-3-ulose 6-phosphate. D-arabino-Hex-3-ulose 6-phosphate <=> D-Fructose 6-phosphate (R05339, EC 5.3.1.27). Catalysed by 6-phospho-3-hexuloisomerase: JH146_0477.
2. D-arabino-Hex-3-ulose 6-phosphate <=> D-Ribulose 5-phosphate. D-Ribulose 5-phosphate + Formaldehyde <=> D-arabino-Hex-3-ulose 6-phosphate (R05338, EC 4.1.2.43). Catalysed by 3-hexulose-6-phosphate synthase: JH146_0865; bifunctional enzyme Fae/Hps: JH146_0570.
3. D-Ribulose 5-phosphate <=> D-Ribose 5-phosphate. Reaction R01056 (JH146_0032), as in step 5 of reaction sequence 18.

Reaction sequence 30:
1. Carbamoyl phosphate + L-Ornithine <=> L-Citrulline. Carbamoyl phosphate + L-Ornithine <=> Orthophosphate + L-Citrulline (R01398, EC 2.1.3.3). Catalysed by ornithine carbamoyltransferase: JH146_1026.
2. L-Citrulline + L-Aspartate <=> N-(L-Arginino)succinate. ATP + L-Citrulline + L-Aspartate <=> AMP + Diphosphate + N-(L-Arginino)succinate (R01954, EC 6.3.4.5). Catalysed by argininosuccinate synthase: JH146_1341.
3. N-(L-Arginino)succinate <=> L-Arginine + Fumarate. N-(L-Arginino)succinate <=> Fumarate + L-Arginine (R01086, EC 4.3.2.1). Catalysed by argininosuccinate lyase: JH146_1102.

Reaction sequence 31:
1. D-Fructose 6-phosphate <=> D-Mannose 6-phosphate. D-Mannose 6-phosphate <=> D-Fructose 6-phosphate (R00772, EC 5.3.1.8). Catalysed by mannose-1-phosphate guanylyltransferase / mannose-6-phosphate isomerase: JH146_1462.
2. D-Mannose 6-phosphate <=> D-Mannose 1-phosphate (R01818, EC 5.4.2.8). Catalysed by phosphomannomutase: JH146_1313.
3. D-Mannose 1-phosphate <=> GDP-mannose. GTP + D-Mannose 1-phosphate <=> Diphosphate + GDP-mannose (R00885, EC 2.7.7.13). Catalysed by mannose-1-phosphate guanylyltransferase / mannose-6-phosphate isomerase: JH146_1462.

Reaction sequence 32:
1. UDP-N-acetyl-alpha-D-glucosamine <=> UDP-N-acetyl-D-mannosamine (R00420, EC 5.1.3.14). Catalysed by UDP-N-acetylglucosamine 2-epimerase (non-hydrolysing): JH146_0357.
2. UDP-N-acetyl-D-mannosamine <=> UDP-N-acetyl-D-mannosaminouronate. UDP-N-acetyl-D-mannosamine + 2 NAD+ + H2O <=> UDP-N-acetyl-D-mannosaminouronate + 2 NADH + 2 H+ (R03317, EC 1.1.1.336). Catalysed by UDP-N-acetyl-D-mannosaminuronic acid dehydrogenase: JH146_1340.

Reaction sequence 33 (genes listed for only part of it):
1. CO2 + D-Ribulose 1,5-bisphosphate <=> 3-Phospho-D-glycerate. D-Ribulose 1,5-bisphosphate + CO2 + H2O <=> 2 3-Phospho-D-glycerate (R00024, EC 4.1.1.39). Catalysed by ribulose-bisphosphate carboxylase large chain: JH146_0608.
2. 3-Phospho-D-glycerate <=> 3-Phospho-D-glyceroyl phosphate. Reaction R01512 (JH146_0862), as in step 7 of reaction sequence 3.
3. 3-Phospho-D-glyceroyl phosphate <=> D-Glyceraldehyde 3-phosphate. Reaction R01061 (JH146_0701), as in step 6 of reaction sequence 3. Alternatively: Reaction R01063 (JH146_0701), as in step 6 of reaction sequence 3.
4. D-Glyceraldehyde 3-phosphate <=> Glycerone phosphate. Reaction R01015 (JH146_0144), as in step 5 of reaction sequence 3.
5. D-Glyceraldehyde 3-phosphate + Glycerone phosphate <=> D-Fructose 1,6-bisphosphate. Reaction R01068 (JH146_0875, JH146_0289, JH146_1314), as in step 4 of reaction sequence 3.
6. D-Fructose 1,6-bisphosphate <=> D-Fructose 6-phosphate. D-Fructose 1,6-bisphosphate + H2O <=> D-Fructose 6-phosphate + Orthophosphate (R00762, EC 3.1.3.11). Catalysed by fructose 1,6-bisphosphate aldolase/phosphatase: JH146_0875.
7. D-Fructose 6-phosphate + D-Glyceraldehyde 3-phosphate <=> D-Erythrose 4-phosphate + D-Xylulose 5-phosphate. Reaction R01067 (JH146_1217, JH146_1219), as in step 1 of reaction sequence 18.
8. D-Erythrose 4-phosphate + Glycerone phosphate <=> Sedoheptulose 1,7-bisphosphate. Reaction R01829. No gene is listed for this step.
9. From the product of step 7: D-Erythrose 4-phosphate + D-Fructose 6-phosphate <=> Sedoheptulose 7-phosphate + D-Glyceraldehyde 3-phosphate. Reaction R08575 (JH146_1271), as in step 2 of reaction sequence 18.
10. From the product of step 8: Sedoheptulose 1,7-bisphosphate <=> Sedoheptulose 7-phosphate. Reaction R01845. No gene is listed for this step.
11. Sedoheptulose 7-phosphate + D-Glyceraldehyde 3-phosphate <=> D-Ribose 5-phosphate + D-Xylulose 5-phosphate. Reaction R01641 (JH146_1217, JH146_1219), as in step 3 of reaction sequence 18.
12. D-Ribose 5-phosphate <=> D-Ribulose 5-phosphate. Reaction R01056 (JH146_0032), as in step 5 of reaction sequence 18.
13. From the product of step 11: D-Xylulose 5-phosphate <=> D-Ribulose 5-phosphate. Reaction R01529 (JH146_1218), as in step 4 of reaction sequence 18.
14. D-Ribulose 5-phosphate <=> D-Ribulose 1,5-bisphosphate. Reaction R01523. No gene is listed for this step.

Reaction sequence 34 (genes listed for only part of it):
1. 5-Phospho-alpha-D-ribose 1-diphosphate + L-Glutamine <=> 5-Phosphoribosylamine. 5-Phosphoribosylamine + Diphosphate + L-Glutamate <=> L-Glutamine + 5-Phospho-alpha-D-ribose 1-diphosphate + H2O (R01072, EC 2.4.2.14). Catalysed by amidophosphoribosyltransferase: JH146_1600.
2. 5-Phosphoribosylamine <=> 5'-Phosphoribosylglycinamide. ATP + 5-Phosphoribosylamine + Glycine <=> ADP + Orthophosphate + 5'-Phosphoribosylglycinamide (R04144, EC 6.3.4.13). Catalysed by phosphoribosylamine---glycine ligase: JH146_1289.
3. 5'-Phosphoribosylglycinamide <=> 5'-Phosphoribosyl-N-formylglycinamide. Formate + ATP + 5'-Phosphoribosylglycinamide <=> ADP + Orthophosphate + 5'-Phosphoribosyl-N-formylglycinamide (R06974, EC 6.3.1.21). Catalysed by phosphoribosylglycinamide formyltransferase 2: JH146_0340.
4. 5'-Phosphoribosyl-N-formylglycinamide <=> 2-(Formamido)-N1-(5'-phosphoribosyl)acetamidine. ATP + 5'-Phosphoribosyl-N-formylglycinamide + L-Glutamine + H2O <=> ADP + Orthophosphate + 2-(Formamido)-N1-(5'-phosphoribosyl)acetamidine + L-Glutamate (R04463, EC 6.3.5.3). Catalysed by phosphoribosylformylglycinamidine synthase subunit PurS: JH146_0761; phosphoribosylformylglycinamidine synthase subunit PurQ / glutaminase: JH146_1455; phosphoribosylformylglycinamidine synthase subunit PurL: JH146_0460.
5. 2-(Formamido)-N1-(5'-phosphoribosyl)acetamidine <=> Aminoimidazole ribotide. ATP + 2-(Formamido)-N1-(5'-phosphoribosyl)acetamidine <=> ADP + Orthophosphate + Aminoimidazole ribotide (R04208, EC 6.3.3.1). Catalysed by phosphoribosylformylglycinamidine cyclo-ligase: JH146_1601.
6. Aminoimidazole ribotide <=> 5-Carboxyamino-1-(5-phospho-D-ribosyl)imidazole. Reaction R07404. No gene is listed for this step.
7. 5-Carboxyamino-1-(5-phospho-D-ribosyl)imidazole <=> 1-(5-Phospho-D-ribosyl)-5-amino-4-imidazolecarboxylate (R07405, EC 5.4.99.18). Catalysed by 5-(carboxyamino)imidazole ribonucleotide mutase: JH146_0840.
8. 1-(5-Phospho-D-ribosyl)-5-amino-4-imidazolecarboxylate <=> 1-(5'-Phosphoribosyl)-5-amino-4-(N-succinocarboxamide)-imidazole. ATP + 1-(5-Phospho-D-ribosyl)-5-amino-4-imidazolecarboxylate + L-Aspartate <=> ADP + Orthophosphate + 1-(5'-Phosphoribosyl)-5-amino-4-(N-succinocarboxamide)-imidazole (R04591, EC 6.3.2.6). Catalysed by phosphoribosylaminoimidazole-succinocarboxamide synthase: JH146_0760.
9. 1-(5'-Phosphoribosyl)-5-amino-4-(N-succinocarboxamide)-imidazole <=> 1-(5'-Phosphoribosyl)-5-amino-4-imidazolecarboxamide. 1-(5'-Phosphoribosyl)-5-amino-4-(N-succinocarboxamide)-imidazole <=> Fumarate + 1-(5'-Phosphoribosyl)-5-amino-4-imidazolecarboxamide (R04559, EC 4.3.2.2). Catalysed by adenylosuccinate lyase: JH146_1298.
10. 1-(5'-Phosphoribosyl)-5-amino-4-imidazolecarboxamide <=> 1-(5'-Phosphoribosyl)-5-formamido-4-imidazolecarboxamide. Formate + ATP + 1-(5'-Phosphoribosyl)-5-amino-4-imidazolecarboxamide <=> ADP + Orthophosphate + 1-(5'-Phosphoribosyl)-5-formamido-4-imidazolecarboxamide (R06975, EC 6.3.4.23). Catalysed by 5-formaminoimidazole-4-carboxamide-1-(beta)-D-ribofuranosyl 5'-monophosphate synthetase: JH146_0737.
11. 1-(5'-Phosphoribosyl)-5-formamido-4-imidazolecarboxamide <=> IMP. IMP + H2O <=> 1-(5'-Phosphoribosyl)-5-formamido-4-imidazolecarboxamide (R01127, EC 3.5.4.10). Catalysed by IMP cyclohydrolase: JH146_0849.

Reaction sequence 35 (genes listed for only part of it):
1. 5-Phospho-alpha-D-ribose 1-diphosphate <=> 1-(5-Phospho-D-ribosyl)-ATP. 1-(5-Phospho-D-ribosyl)-ATP + Diphosphate <=> ATP + 5-Phospho-alpha-D-ribose 1-diphosphate (R01071, EC 2.4.2.17). Catalysed by ATP phosphoribosyltransferase: JH146_0636.
2. 1-(5-Phospho-D-ribosyl)-ATP <=> Phosphoribosyl-AMP. 1-(5-Phospho-D-ribosyl)-ATP + H2O <=> Phosphoribosyl-AMP + Diphosphate (R04035, EC 3.6.1.31). Catalysed by phosphoribosyl-ATP pyrophosphohydrolase: JH146_0877.
3. Phosphoribosyl-AMP <=> 5-(5-Phospho-D-ribosylaminoformimino)-1-(5-phosphoribosyl)-imidazole-4-carboxamide. Phosphoribosyl-AMP + H2O <=> 5-(5-Phospho-D-ribosylaminoformimino)-1-(5-phosphoribosyl)-imidazole-4-carboxamide (R04037, EC 3.5.4.19). Catalysed by phosphoribosyl-AMP cyclohydrolase: JH146_0554.
4. 5-(5-Phospho-D-ribosylaminoformimino)-1-(5-phosphoribosyl)-imidazole-4-carboxamide <=> N-(5'-Phospho-D-1'-ribulosylformimino)-5-amino-1-(5''-phospho-D-ribosyl)-4-imidazolecarboxamide (R04640, EC 5.3.1.16). Catalysed by phosphoribosylformimino-5-aminoimidazole carboxamide ribotide isomerase: JH146_0141, JH146_1196.
5. N-(5'-Phospho-D-1'-ribulosylformimino)-5-amino-1-(5''-phospho-D-ribosyl)-4-imidazolecarboxamide <=> D-erythro-1-(Imidazol-4-yl)glycerol 3-phosphate. N-(5'-Phospho-D-1'-ribulosylformimino)-5-amino-1-(5''-phospho-D-ribosyl)-4-imidazolecarboxamide + L-Glutamine <=> D-erythro-1-(Imidazol-4-yl)glycerol 3-phosphate + 1-(5'-Phosphoribosyl)-5-amino-4-imidazolecarboxamide + L-Glutamate (R04558, EC 4.3.2.10). Catalysed by imidazole glycerol-phosphate synthase subunit HisF: JH146_1326; imidazole glycerol-phosphate synthase subunit HisH: JH146_1428.
6. D-erythro-1-(Imidazol-4-yl)glycerol 3-phosphate <=> 3-(Imidazol-4-yl)-2-oxopropyl phosphate. D-erythro-1-(Imidazol-4-yl)glycerol 3-phosphate <=> 3-(Imidazol-4-yl)-2-oxopropyl phosphate + H2O (R03457, EC 4.2.1.19). Catalysed by imidazoleglycerol-phosphate dehydratase: JH146_1202.
7. 3-(Imidazol-4-yl)-2-oxopropyl phosphate <=> L-Histidinol phosphate. L-Histidinol phosphate + 2-Oxoglutarate <=> 3-(Imidazol-4-yl)-2-oxopropyl phosphate + L-Glutamate (R03243, EC 2.6.1.9). Catalysed by histidinol-phosphate aminotransferase: JH146_1273.
8. L-Histidinol phosphate <=> L-Histidinol. Reaction R03013. No gene is listed for this step.
9. L-Histidinol <=> L-Histidinal. L-Histidinol + NAD+ <=> L-Histidinal + NADH + H+ (R03012, EC 1.1.1.23). Catalysed by histidinol dehydrogenase: JH146_0582.
10. L-Histidinal <=> L-Histidine. L-Histidinal + H2O + NAD+ <=> L-Histidine + NADH + H+ (R01163, EC 1.1.1.23). Catalysed by histidinol dehydrogenase: JH146_0582.

Reaction sequence 36:
1. L-Aspartate <=> 4-Phospho-L-aspartate. Reaction R00480 (JH146_0802), as in step 1 of reaction sequence 6.
2. 4-Phospho-L-aspartate <=> L-Aspartate 4-semialdehyde. Reaction R02291 (JH146_1598), as in step 2 of reaction sequence 6.

The pathway described above: Metabolic pathways - Methanocaldococcus bathoardescens
KEGG pathway mjh01100
